# Propanoate metabolism - Mycoplasma haemofelis Ohio2
KEGG pathway mhf00640
Organism: Mycoplasma haemofelis Ohio2 (Prokaryotes > Bacteria > Mycoplasmatota > Mycoplasma)
The steps and any description are KEGG's general ones. This genome's genes are matched to them by orthology.
Only part of this genome's gene assignments is listed here.
Class: Metabolism > Carbohydrate metabolism

## Reactions
* 2-Hydroxybutanoic acid <=> 2-Oxobutanoate. 2-Hydroxybutanoic acid + NAD+ <=> 2-Oxobutanoate + NADH + H+ (R01000, EC 1.1.1.27). Catalysed by L-lactate dehydrogenase: ldh (MHF_0070).
